One subsystem of SRR9205972.asm1 (Gibbons-Lab/2021_microbiome_course_data), a genome-scale metabolic model of an organism or community that the file does not name: 3 reactions and 1 gene.
The model file names no subsystems; reactions are grouped by the subsystem or pathway that their identifiers have in BiGG, VMH, KEGG or MetaCyc, so a group may be only a fragment of its pathway.

reaction | equation | compartment | EC | gene rule | PMID
L-aspartate oxidase | L-Aspartate + NAD+ → 2 H+ + Iminoaspartate + NADH | cytosol | 1.4.1.21 | k141_5_295 | -
L-aspartate oxidase | L-Aspartate + NADP+ → 2 H+ + Iminoaspartate + NADPH | cytosol | 1.4.1.21 | k141_5_295 | -
NAPRTase (rev) | H+ + Nicotinate + 5-Phospho-alpha-D-ribose 1-diphosphate ⇌ Nicotinate D-ribonucleotide + Diphosphate | cytosol | 2.4.2.11 | - | -

Subsystem: Nicotinate and nicotinamide metabolism